Pathway: Biosynthesis of cofactors - Lysinibacillus pakistanensis (part 2 of 2)
KEGG pathway lpak01240
Organism: Lysinibacillus pakistanensis (Prokaryotes > Bacteria > Bacilli > Lysinibacillus)
The steps and any description are KEGG's general ones. This genome's genes are matched to them by orthology.

Heme biosynthesis, plants and bacteria, glutamate => heme (module M00121, partly present):
9) Protoporphyrinogen IX => Protoporphyrin. Protoporphyrinogen IX + 3 Oxygen <=> Protoporphyrin + 3 Hydrogen peroxide (R03222, EC 1.3.3.4). Catalysed by protoporphyrinogen/coproporphyrinogen III oxidase: hemY, GDS87_21485.
10) Protoporphyrin => Heme. Protoporphyrin + Fe2+ <=> Heme + 2 H+ (R00310, EC 4.98.1.1). Catalysed by protoporphyrin/coproporphyrin ferrochelatase: hemH.

Menaquinone biosynthesis, chorismate (+ polyprenyl-PP) => menaquinol (module M00116, partly present):
1) Chorismate <=> Isochorismate (R01717, EC 5.4.4.2). Catalysed by menaquinone-specific isochorismate synthase: GDS87_18600.
2) Isochorismate => 2-Succinyl-5-enolpyruvyl-6-hydroxy-3-cyclohexene-1-carboxylate. Isochorismate + 2-Oxoglutarate <=> 2-Succinyl-5-enolpyruvyl-6-hydroxy-3-cyclohexene-1-carboxylate + CO2 (R08165, EC 2.2.1.9). Catalysed by 2-succinyl-5-enolpyruvyl-6-hydroxy-3-cyclohexene-1-carboxylate synthase: menD (GDS87_18595).
3) 2-Succinyl-5-enolpyruvyl-6-hydroxy-3-cyclohexene-1-carboxylate => (1R,6R)-6-Hydroxy-2-succinylcyclohexa-2,4-diene-1-carboxylate. 2-Succinyl-5-enolpyruvyl-6-hydroxy-3-cyclohexene-1-carboxylate <=> (1R,6R)-6-Hydroxy-2-succinylcyclohexa-2,4-diene-1-carboxylate + Pyruvate (R08166, EC 4.2.99.20). Catalysed by 2-succinyl-6-hydroxy-2,4-cyclohexadiene-1-carboxylate synthase: menH (GDS87_18590).
4) (1R,6R)-6-Hydroxy-2-succinylcyclohexa-2,4-diene-1-carboxylate => 2-Succinylbenzoate. 2-Succinylbenzoate + H2O <=> (1R,6R)-6-Hydroxy-2-succinylcyclohexa-2,4-diene-1-carboxylate (R04031, EC 4.2.1.113). Catalysed by o-succinylbenzoate synthase: menC (GDS87_02330), menC (GDS87_22150).
5) 2-Succinylbenzoate => 2-Succinylbenzoyl-CoA. ATP + 2-Succinylbenzoate + CoA <=> AMP + Diphosphate + 2-Succinylbenzoyl-CoA (R04030, EC 6.2.1.26). Catalysed by o-succinylbenzoate---CoA ligase: menE (GDS87_18580).
6) 2-Succinylbenzoyl-CoA => 1,4-Dihydroxy-2-naphthoyl-CoA. 2-Succinylbenzoyl-CoA <=> 1,4-Dihydroxy-2-naphthoyl-CoA + H2O (R07263, EC 4.1.3.36). Catalysed by naphthoate synthase: menB (GDS87_18585).
7) 1,4-Dihydroxy-2-naphthoyl-CoA => 1,4-Dihydroxy-2-naphthoate. Reaction R07262. No gene is listed for this step.
8) 1,4-Dihydroxy-2-naphthoate + all-trans-Polyprenyl diphosphate => Demethylmenaquinol. all-trans-Polyprenyl diphosphate + 1,4-Dihydroxy-2-naphthoate <=> Demethylmenaquinol + Diphosphate + CO2 (R10757, EC 2.5.1.74). Catalysed by 1,4-dihydroxy-2-naphthoate polyprenyltransferase: GDS87_18605.
9) Demethylmenaquinol => Menaquinol. Demethylmenaquinol + S-Adenosyl-L-methionine <=> Menaquinol + S-Adenosyl-L-homocysteine (R09736, EC 2.1.1.163). Catalysed by demethylmenaquinone methyltransferase / 2-methoxy-6-polyprenyl-1,4-benzoquinol methylase: GDS87_07470.

Pimeloyl-ACP biosynthesis, BioC-BioH pathway, malonyl-ACP => pimeloyl-ACP (module M00572, partly present):
1) Malonyl-[acyl-carrier protein] => Malonyl-[acp] methyl ester. Reaction R09543. No gene is listed for this step.
2) Malonyl-[acp] methyl ester => 3-Ketoglutaryl-[acp] methyl ester. Malonyl-[acp] methyl ester + Malonyl-[acyl-carrier protein] <=> 3-Ketoglutaryl-[acp] methyl ester + CO2 + Acyl-carrier protein (R10115, EC 2.3.1.179). Catalysed by 3-oxoacyl-[acyl-carrier-protein] synthase II: fabF (GDS87_03720), fabF (GDS87_12220).
3) 3-Ketoglutaryl-[acp] methyl ester => 3-Hydroxyglutaryl-[acp] methyl ester. 3-Ketoglutaryl-[acp] methyl ester + NADPH + H+ <=> 3-Hydroxyglutaryl-[acp] methyl ester + NADP+ (R10116, EC 1.1.1.100). Catalysed by 3-oxoacyl-[acyl-carrier protein] reductase: GDS87_02310, fabG (GDS87_05185), GDS87_05695, GDS87_07820, fabG (GDS87_09945), fabG (GDS87_17345), GDS87_19780, GDS87_21090, GDS87_24020.
4) 3-Hydroxyglutaryl-[acp] methyl ester => Enoylglutaryl-[acp] methyl ester. 3-Hydroxyglutaryl-[acp] methyl ester <=> Enoylglutaryl-[acp] methyl ester + H2O (R10117, EC 4.2.1.59). Catalysed by 3-hydroxyacyl-[acyl-carrier-protein] dehydratase: fabZ (GDS87_03015), fabZ (GDS87_12045).
5) Enoylglutaryl-[acp] methyl ester => Glutaryl-[acp] methyl ester. Enoylglutaryl-[acp] methyl ester + NADPH + H+ <=> Glutaryl-[acp] methyl ester + NADP+ (R10118, EC 1.3.1.10). Catalysed by enoyl-[acyl-carrier protein] reductase I: GDS87_07345.
6) Glutaryl-[acp] methyl ester => 3-Ketopimeloyl-[acp] methyl ester. Glutaryl-[acp] methyl ester + Malonyl-[acyl-carrier protein] <=> 3-Ketopimeloyl-[acp] methyl ester + CO2 + Acyl-carrier protein (R10119, EC 2.3.1.179). Catalysed by 3-oxoacyl-[acyl-carrier-protein] synthase II: fabF.
7) 3-Ketopimeloyl-[acp] methyl ester => 3-Hydroxypimeloyl-[acp] methyl ester. 3-Ketopimeloyl-[acp] methyl ester + NADPH + H+ <=> 3-Hydroxypimeloyl-[acp] methyl ester + NADP+ (R10120, EC 1.1.1.100). Catalysed by 3-oxoacyl-[acyl-carrier protein] reductase: GDS87_02310, fabG, GDS87_05695, GDS87_07820, GDS87_19780, GDS87_21090, GDS87_24020.
8) 3-Hydroxypimeloyl-[acp] methyl ester => Enoylpimeloyl-[acp] methyl ester. 3-Hydroxypimeloyl-[acp] methyl ester <=> Enoylpimeloyl-[acp] methyl ester + H2O (R10121, EC 4.2.1.59). Catalysed by 3-hydroxyacyl-[acyl-carrier-protein] dehydratase: fabZ.
9) Enoylpimeloyl-[acp] methyl ester => Pimeloyl-[acyl-carrier protein] methyl ester. Enoylpimeloyl-[acp] methyl ester + NADPH + H+ <=> Pimeloyl-[acyl-carrier protein] methyl ester + NADP+ (R10122, EC 1.3.1.10). Catalysed by enoyl-[acyl-carrier protein] reductase I: GDS87_07345.
10) Pimeloyl-[acyl-carrier protein] methyl ester => Pimeloyl-[acyl-carrier protein]. Reaction R09725. No gene is listed for this step.

Cobalamin biosynthesis, aerobic, uroporphyrinogen III => precorrin 2 => cobyrinate a,c-diamide (module M00925, partly present):
1) Uroporphyrinogen III => Precorrin 2. Reaction R03194 (cobA), as in step 6 of module M00846.
2) Precorrin 2 => Precorrin 3A. S-Adenosyl-L-methionine + Precorrin 2 <=> S-Adenosyl-L-homocysteine + Precorrin 3A + H+ (R03948, EC 2.1.1.130). Catalysed by precorrin-2/cobalt-factor-2 C20-methyltransferase: cobI.
3) Precorrin 3A => Precorrin 3B. Reaction R05217. No gene is listed for this step.
4) Precorrin 3B => Precorrin 4. Reaction R05180. No gene is listed for this step.
5) Precorrin 4 => Precorrin 5. S-Adenosyl-L-methionine + Precorrin 4 <=> S-Adenosyl-L-homocysteine + Precorrin 5 (R05181, EC 2.1.1.133). Catalysed by precorrin-4/cobalt-precorrin-4 C11-methyltransferase: cobM.
6) Precorrin 5 => Precorrin 6X. Reaction R05219. No gene is listed for this step.
7) Precorrin 6X => Precorrin 6Y. Precorrin 6Y + NADP+ <=> Precorrin 6X + NADPH + H+ (R05150, EC 1.3.1.54). Catalysed by precorrin-6A/cobalt-precorrin-6A reductase: cobK.
8) Precorrin 6Y => Precorrin 8X. 2 S-Adenosyl-L-methionine + Precorrin 6Y <=> 2 S-Adenosyl-L-homocysteine + Precorrin 8X + CO2 (R05149, EC 2.1.1.132). Catalysed by precorrin-6B C5,15-methyltransferase / cobalt-precorrin-6B C5,C15-methyltransferase: cbiE.
9) Precorrin 8X <=> Hydrogenobyrinate (R05177, EC 5.4.99.61). Catalysed by precorrin-8X/cobalt-precorrin-8 methylmutase: GDS87_14745.
10) Hydrogenobyrinate => Hydrogenobyrinate a,c diamide. Hydrogenobyrinate + 2 L-Glutamine + 2 ATP + 2 H2O <=> Hydrogenobyrinate a,c diamide + 2 Orthophosphate + 2 L-Glutamate + 2 ADP (R05224, EC 6.3.5.9). Catalysed by cobyrinic acid a,c-diamide synthase: GDS87_14715.
11) Hydrogenobyrinate a,c diamide => Cob(II)yrinate a,c diamide. Reaction R05227. No gene is listed for this step.

De novo pyrimidine biosynthesis, glutamine (+ PRPP) => UMP (module M00051, partly present):
1) L-Glutamine => Carbamoyl phosphate. 2 ATP + L-Glutamine + HCO3- + H2O <=> 2 ADP + Orthophosphate + L-Glutamate + Carbamoyl phosphate (R00575, EC 6.3.5.5). Catalysed by carbamoyl-phosphate synthase large subunit: carB (GDS87_04945); carbamoyl-phosphate synthase small subunit: carA (GDS87_04940).
2) Carbamoyl phosphate => N-Carbamoyl-L-aspartate. Carbamoyl phosphate + L-Aspartate <=> Orthophosphate + N-Carbamoyl-L-aspartate (R01397, EC 2.1.3.2). Catalysed by aspartate carbamoyltransferase catalytic subunit: GDS87_04930.
3) N-Carbamoyl-L-aspartate => (S)-Dihydroorotate. (S)-Dihydroorotate + H2O <=> N-Carbamoyl-L-aspartate (R01993, EC 3.5.2.3). Catalysed by dihydroorotase: GDS87_04935.
4) (S)-Dihydroorotate => Orotate. (S)-Dihydroorotate + NAD+ <=> Orotate + H+ + NADH (R01869, EC 1.3.1.14). Catalysed by dihydroorotate dehydrogenase electron transfer subunit: GDS87_04950; dihydroorotate dehydrogenase (NAD+) catalytic subunit: GDS87_04955.
5) Orotate + 5-Phospho-alpha-D-ribose 1-diphosphate => Orotidine 5'-phosphate. Orotidine 5'-phosphate + Diphosphate <=> Orotate + 5-Phospho-alpha-D-ribose 1-diphosphate (R01870, EC 2.4.2.10). Catalysed by orotate phosphoribosyltransferase: GDS87_04965.
6) Orotidine 5'-phosphate => UMP. Orotidine 5'-phosphate <=> UMP + CO2 (R00965, EC 4.1.1.23). Catalysed by orotidine-5'-phosphate decarboxylase: pyrF (GDS87_04960).

Thiamine biosynthesis, prokaryotes, AIR (+ DXP/glycine) => TMP/TPP (module M00895, partly present):
1) Sulfur-carrier protein => Adenylyl-[sulfur-carrier protein]. Reaction R07459. No gene is listed for this step.
2) Adenylyl-[sulfur-carrier protein] => Thiocarboxy-[sulfur-carrier protein]. [Enzyme]-S-sulfanylcysteine + Adenylyl-[sulfur-carrier protein] + Reduced acceptor <=> AMP + Thiocarboxy-[sulfur-carrier protein] + [Enzyme]-cysteine + Acceptor (R07461, EC 2.8.1.4). Catalysed by tRNA uracil 4-sulfurtransferase: thiI (GDS87_18080).
3) New starting compound: Glycine => Iminoglycine. Glycine + Oxygen <=> Iminoglycine + Hydrogen peroxide (R07463, EC 1.4.3.19). Catalysed by glycine oxidase: GDS87_08140.
4) 1-Deoxy-D-xylulose 5-phosphate + Iminoglycine + Thiocarboxy-[sulfur-carrier protein] => 2-[(2R,5Z)-2-Carboxy-4-methylthiazol-5(2H)-ylidene]ethyl phosphate. Reaction R10247. No gene is listed for this step.
5) 2-[(2R,5Z)-2-Carboxy-4-methylthiazol-5(2H)-ylidene]ethyl phosphate => 2-(2-Carboxy-4-methylthiazol-5-yl)ethyl phosphate. Reaction R09977. No gene is listed for this step.
6) New starting compound: Aminoimidazole ribotide => 4-Amino-2-methyl-5-(phosphooxymethyl)pyrimidine. Aminoimidazole ribotide + S-Adenosyl-L-methionine <=> 4-Amino-2-methyl-5-(phosphooxymethyl)pyrimidine + 5'-Deoxyadenosine + L-Methionine + Formate + CO (R03472, EC 4.1.99.17). Catalysed by phosphomethylpyrimidine synthase: thiC (GDS87_01220).
7) 4-Amino-2-methyl-5-(phosphooxymethyl)pyrimidine => 4-Amino-5-hydroxymethyl-2-methylpyrimidine diphosphate. ATP + 4-Amino-2-methyl-5-(phosphooxymethyl)pyrimidine <=> ADP + 4-Amino-5-hydroxymethyl-2-methylpyrimidine diphosphate (R04509, EC 2.7.4.7). Catalysed by hydroxymethylpyrimidine/phosphomethylpyrimidine kinase: thiD (GDS87_18065).
8) 4-Amino-5-hydroxymethyl-2-methylpyrimidine diphosphate + 2-(2-Carboxy-4-methylthiazol-5-yl)ethyl phosphate => Thiamin monophosphate. 4-Amino-5-hydroxymethyl-2-methylpyrimidine diphosphate + 2-(2-Carboxy-4-methylthiazol-5-yl)ethyl phosphate <=> Thiamin monophosphate + Diphosphate + CO2 (R10712, EC 2.5.1.3). Catalysed by thiamine-phosphate pyrophosphorylase: GDS87_18070.
9) Thiamin monophosphate => Thiamin diphosphate. Reaction R00617. No gene is listed for this step.

Pantothenate biosynthesis, valine/L-aspartate => pantothenate (module M00119, partly present):
1) L-Valine <=> 3-Methyl-2-oxobutanoic acid. Reaction R01214. No gene is listed for this step.
2) 3-Methyl-2-oxobutanoic acid => 2-Dehydropantoate. 5,10-Methylenetetrahydrofolate + 3-Methyl-2-oxobutanoic acid + H2O <=> Tetrahydrofolate + 2-Dehydropantoate (R01226, EC 2.1.2.11). Catalysed by 3-methyl-2-oxobutanoate hydroxymethyltransferase: panB (GDS87_07645).
3) 2-Dehydropantoate => (R)-Pantoate. (R)-Pantoate + NADP+ <=> 2-Dehydropantoate + NADPH + H+ (R02472, EC 1.1.1.169). Catalysed by 2-dehydropantoate 2-reductase: GDS87_04755.
4) New starting compound: L-Aspartate => beta-Alanine. L-Aspartate <=> beta-Alanine + CO2 (R00489, EC 4.1.1.11). Catalysed by aspartate 1-decarboxylase: panD (GDS87_07655).
5) (R)-Pantoate + beta-Alanine => Pantothenate. ATP + (R)-Pantoate + beta-Alanine <=> AMP + Diphosphate + Pantothenate (R02473, EC 6.3.2.1). Catalysed by pantoate--beta-alanine ligase: GDS87_07650.

Biotin biosynthesis, pimeloyl-ACP/CoA => biotin (module M00123, partly present):
1) Pimeloyl-[acyl-carrier protein] => 8-Amino-7-oxononanoate. Reaction R10124. No gene is listed for this step.
2) New starting compound: Pimeloyl-CoA => 8-Amino-7-oxononanoate. Reaction R03210. No gene is listed for this step.
3) 8-Amino-7-oxononanoate => 7,8-Diaminononanoate. S-Adenosyl-L-methionine + 8-Amino-7-oxononanoate <=> S-Adenosyl-4-methylthio-2-oxobutanoate + 7,8-Diaminononanoate (R03231, EC 2.6.1.62). Catalysed by adenosylmethionine---8-amino-7-oxononanoate aminotransferase: bioA (GDS87_14935).
4) 7,8-Diaminononanoate => Dethiobiotin. ATP + 7,8-Diaminononanoate + CO2 <=> ADP + Orthophosphate + Dethiobiotin (R03182, EC 6.3.3.3). Catalysed by dethiobiotin synthetase: bioD (GDS87_14940).
5) Dethiobiotin => Biotin. Dethiobiotin + Sulfur donor + 2 S-Adenosyl-L-methionine + 2 e- + 2 H+ <=> Biotin + 2 L-Methionine + 2 5'-Deoxyadenosine (R01078, EC 2.8.1.6). Catalysed by biotin synthase: bioB (GDS87_14925).

Further reactions:
- 2-Methoxy-6-all-trans-polyprenyl-1,4-benzoquinol => 5-Methoxy-2-methyl-3-(all-trans-polyprenyl)benzene-1,4-diol. S-Adenosyl-L-methionine + 2-Methoxy-6-all-trans-polyprenyl-1,4-benzoquinol <=> S-Adenosyl-L-homocysteine + 5-Methoxy-2-methyl-3-(all-trans-polyprenyl)benzene-1,4-diol (R09737, EC 2.1.1.201). Catalysed by demethylmenaquinone methyltransferase / 2-methoxy-6-polyprenyl-1,4-benzoquinol methylase: GDS87_07470.
- D-Glucose 1-phosphate => UDP-glucose. UTP + D-Glucose 1-phosphate <=> Diphosphate + UDP-glucose (R00289, EC 2.7.7.9). Catalysed by UTP--glucose-1-phosphate uridylyltransferase: galU (GDS87_03160).
- 2-Oxo-3-hydroxy-4-phosphobutanoate <=> O-Phospho-4-hydroxy-L-threonine. O-Phospho-4-hydroxy-L-threonine + 2-Oxoglutarate <=> 2-Oxo-3-hydroxy-4-phosphobutanoate + L-Glutamate (R05085, EC 2.6.1.52). Catalysed by phosphoserine aminotransferase: serC (GDS87_15875).
- Thiamin monophosphate => Thiamine. Thiamin monophosphate + H2O <=> Thiamine + Orthophosphate (R02135, EC 3.1.3.1). Catalysed by alkaline phosphatase: GDS87_08465, GDS87_19740.
- Thiamine => Thiamin diphosphate. ATP + Thiamine <=> AMP + Thiamin diphosphate (R00619, EC 2.7.6.2). Catalysed by thiamine pyrophosphokinase: GDS87_05095.
- 3-Aminopropanal => beta-Alanine. 3-Aminopropanal + NAD+ + H2O <=> beta-Alanine + NADH + H+ (R00904, EC 1.2.1.3). Catalysed by aldehyde dehydrogenase (NAD+): GDS87_04010, GDS87_09885.
- 8-Amino-7-(carboxyamino)nonanoate => Dethiobiotin. 8-Amino-7-(carboxyamino)nonanoate + ATP <=> Dethiobiotin + ADP + Orthophosphate (R12934, EC 6.3.3.3). Catalysed by dethiobiotin synthetase: bioD.
- [Lipoyl-carrier protein E2]-N6-octanoyl-L-lysine => Enzyme N6-(dihydrolipoyl)lysine. [Lipoyl-carrier protein E2]-N6-octanoyl-L-lysine + [Fe-S] cluster scaffold protein carrying a [4Fe-4S]2+ cluster + 2 S-Adenosyl-L-methionine + 2 Reduced [2Fe-2S] ferredoxin + 8 H+ <=> Enzyme N6-(dihydrolipoyl)lysine + [Fe-S] cluster scaffold protein + 2 Hydrogen sulfide + 4 Fe2+ + 2 L-Methionine + 2 5'-Deoxyadenosine + 2 Oxidized [2Fe-2S] ferredoxin (R12423, EC 2.8.1.8). Catalysed by lipoyl synthase: lipA.
- D-Ribose 5-phosphate + D-Glyceraldehyde 3-phosphate + L-Glutamine => Pyridoxal phosphate. D-Ribose 5-phosphate + D-Glyceraldehyde 3-phosphate + L-Glutamine <=> Pyridoxal phosphate + L-Glutamate + 3 H2O + Orthophosphate (R10089, EC 4.3.3.6). Catalysed by pyridoxal 5'-phosphate synthase pdxS subunit: pdxS (GDS87_00115); pyridoxal 5'-phosphate synthase pdxT subunit: pdxT (GDS87_00120).
- 4-Amino-4-deoxychorismate => 4-Aminobenzoate. 4-Amino-4-deoxychorismate <=> 4-Aminobenzoate + Pyruvate (R05553, EC 4.1.3.38). Catalysed by 4-amino-4-deoxychorismate lyase: pabC (GDS87_00530).
- Phylloquinone => Phylloquinol. Phylloquinone + NADH + H+ <=> Phylloquinol + NAD+ (R03816, EC 1.6.5.2). Catalysed by NAD(P)H dehydrogenase (quinone): GDS87_07865.
- Heme => Heme O. Heme + H2O + trans,trans-Farnesyl diphosphate <=> Heme O + Diphosphate (R07411, EC 2.5.1.141). Catalysed by heme o synthase: GDS87_04565, GDS87_15820.
- Heme O => Heme A. Heme O + H2O + 2 Acceptor <=> Heme A + 2 Reduced acceptor (R07412, EC 1.17.99.9). Catalysed by heme a synthase: GDS87_04560.
- GTP => 7,8-Dihydroneopterin 3'-triphosphate. GTP + H2O <=> 7,8-Dihydroneopterin 3'-triphosphate + Formate (R00424, EC 3.5.4.16). Catalysed by GTP cyclohydrolase IA: folE.
- 4-Methyl-5-(2-phosphooxyethyl)thiazole + 4-Amino-5-hydroxymethyl-2-methylpyrimidine diphosphate => Thiamin monophosphate. 4-Amino-5-hydroxymethyl-2-methylpyrimidine diphosphate + 4-Methyl-5-(2-phosphooxyethyl)thiazole <=> Diphosphate + Thiamin monophosphate (R03223, EC 2.5.1.3). Catalysed by thiamine-phosphate pyrophosphorylase: GDS87_18070.
- Menaquinone => Menaquinol. Menaquinone + H+ + NADH <=> Menaquinol + NAD+ (R02964, EC 1.6.5.2). Catalysed by NAD(P)H dehydrogenase (quinone): GDS87_07865.
- NAD+ => NADP+. ATP + NAD+ <=> ADP + NADP+ (R00104, EC 2.7.1.23). Catalysed by NAD+ kinase: GDS87_03780.
- Dihydrofolate <=> Folate. Dihydrofolate + NAD+ <=> Folate + NADH + H+ (R02235, EC 1.5.1.3). Catalysed by dihydrofolate reductase: GDS87_11435.
- Folate => Tetrahydrofolate. Tetrahydrofolate + 2 NAD+ <=> Folate + 2 NADH + 2 H+ (R00937, EC 1.5.1.3). Catalysed by dihydrofolate reductase: GDS87_11435.
- Tetrahydrofolate <=> THF-L-glutamate. ATP + Tetrahydrofolate + L-Glutamate <=> ADP + Orthophosphate + THF-L-glutamate (R00942, EC 6.3.2.17). Catalysed by dihydrofolate synthase / folylpolyglutamate synthase: GDS87_17110, GDS87_17115.
- Folate => Tetrahydrofolate. Tetrahydrofolate + 2 NADP+ <=> Folate + 2 NADPH + 2 H+ (R00940, EC 1.5.1.3). Catalysed by dihydrofolate reductase: GDS87_11435.
- Dihydrofolate <=> Folate. Dihydrofolate + NADP+ <=> Folate + NADPH + H+ (R02236, EC 1.5.1.3). Catalysed by dihydrofolate reductase: GDS87_11435.
- 4-Amino-5-hydroxymethyl-2-methylpyrimidine => 4-Amino-2-methyl-5-(phosphooxymethyl)pyrimidine. ATP + 4-Amino-5-hydroxymethyl-2-methylpyrimidine <=> ADP + 4-Amino-2-methyl-5-(phosphooxymethyl)pyrimidine (R03471, EC 2.7.1.49). Catalysed by hydroxymethylpyrimidine/phosphomethylpyrimidine kinase: thiD.
- 5-(2-Hydroxyethyl)-4-methylthiazole => 4-Methyl-5-(2-phosphooxyethyl)thiazole. ATP + 5-(2-Hydroxyethyl)-4-methylthiazole <=> ADP + 4-Methyl-5-(2-phosphooxyethyl)thiazole (R04448, EC 2.7.1.50). Catalysed by hydroxyethylthiazole kinase: thiM (GDS87_18060).
- Enzyme N6-(dihydrolipoyl)lysine <=> Enzyme N6-(lipoyl)lysine. Enzyme N6-(dihydrolipoyl)lysine + NAD+ <=> Enzyme N6-(lipoyl)lysine + NADH + H+ (R07618, EC 1.8.1.4). Catalysed by dihydrolipoyl dehydrogenase: lpdA (GDS87_04000), lpdA (GDS87_04450), lpdA (GDS87_15095), lpdA (GDS87_23980).
- Pyridoxal <=> Pyridoxal phosphate. ATP + Pyridoxal <=> ADP + Pyridoxal phosphate (R00174, EC 2.7.1.35). Catalysed by pyridoxine kinase: thiD (GDS87_02570), GDS87_19595.
- L-Methionine => S-Adenosyl-L-methionine. Orthophosphate + Diphosphate + S-Adenosyl-L-methionine <=> ATP + L-Methionine + H2O (R00177, EC 2.5.1.6). Catalysed by S-adenosylmethionine synthetase: GDS87_18470.
- Nicotinate => Nicotinate D-ribonucleotide. Nicotinate D-ribonucleotide + Diphosphate + ADP + Orthophosphate <=> Nicotinate + 5-Phospho-alpha-D-ribose 1-diphosphate + ATP + H2O + H+ (R01724, EC 6.3.4.21). Catalysed by nicotinate phosphoribosyltransferase: GDS87_01295, GDS87_21415.
- Cob(I)alamin => Cobamide coenzyme. ATP + Cob(I)alamin <=> Triphosphate + Cobamide coenzyme (R01492, EC 2.5.1.17). Catalysed by cob(I)alamin adenosyltransferase: GDS87_02735, GDS87_22315; cob(I)alamin adenosyltransferase: GDS87_14695.
- Pyridoxine <=> Pyridoxine phosphate. ATP + Pyridoxine <=> ADP + Pyridoxine phosphate (R01909, EC 2.7.1.35). Catalysed by pyridoxine kinase: thiD, GDS87_19595.
- L-Cysteine => [Enzyme]-S-sulfanylcysteine. [Enzyme]-cysteine + L-Cysteine <=> [Enzyme]-S-sulfanylcysteine + L-Alanine (R07460, EC 2.8.1.7). Catalysed by cysteine desulfurase: GDS87_04230, GDS87_16735, GDS87_18085, GDS87_18745.
- Octanoic acid => [Lipoyl-carrier protein E2]-N6-octanoyl-L-lysine. ATP + Octanoic acid + Lipoyl-carrier protein E2 <=> [Lipoyl-carrier protein E2]-N6-octanoyl-L-lysine + AMP + Diphosphate (R12429, EC 6.3.1.20). Catalysed by lipoate---protein ligase: GDS87_20045.
- 7,8-Dihydrobiopterin => Tetrahydrobiopterin. Tetrahydrobiopterin + NADP+ <=> 7,8-Dihydrobiopterin + NADPH + H+ (R11765, EC 1.5.1.3). Catalysed by dihydrofolate reductase: GDS87_11435.
- THF-polyglutamate <=> THF-polyglutamate. ATP + THF-polyglutamate(n) + L-Glutamate <=> ADP + Orthophosphate + THF-polyglutamate(n+1) (R04241, EC 6.3.2.17). Catalysed by dihydrofolate synthase / folylpolyglutamate synthase: GDS87_17110, GDS87_17115.

Modules complete in this genome:
- Riboflavin biosynthesis, plants and bacteria, GTP => riboflavin/FMN/FAD (M00125)
- Tetrahydrofolate biosynthesis, GTP => THF (M00126)
- Adenine ribonucleotide biosynthesis, IMP => ADP,ATP (M00049)
- Pyrimidine ribonucleotide biosynthesis, UMP => UDP/UTP,CDP/CTP (M00052)
- C1-unit interconversion, prokaryotes (M00140)
- NAD biosynthesis, aspartate => quinolinate => NAD (M00115)
- Coenzyme A biosynthesis, pantothenate => CoA (M00120)
- Cobalamin biosynthesis, cobyrinate a,c-diamide => cobalamin (M00122)
- Siroheme biosynthesis, glutamyl-tRNA => siroheme (M00846)
- Lipoic acid biosynthesis, animals and bacteria, octanoyl-ACP => dihydrolipoyl-H => dihydrolipoyl-E2 (M00883)
- Heme biosynthesis, bacteria, glutamyl-tRNA => coproporphyrin III => heme (M00926)
- Pyridoxal phosphate biosynthesis, R5P + glyceraldehyde-3P + glutamine => pyridoxal-P (M00916)
